beta-Alanine metabolism in Staphylococcus aureus subsp. aureus ST772-MRSA-V
Subsystem of 1343064.4 (emmamglass/PATHGENN), a genome-scale metabolic model of Staphylococcus aureus subsp. aureus ST772-MRSA-V. It holds 5 reactions and 7 genes.
The model file names no subsystems; reactions are grouped by the subsystem or pathway that their identifiers have in BiGG, VMH, KEGG or MetaCyc, so a group may be only a fragment of its pathway.
Gene identifiers with a prefix, such as sau:SA1924, appear to be sequence matches in KEGG and can belong to other species.

1. 3-aminopropanal:NAD+ oxidoreductase, EC 1.2.1.-, 1.2.1.19, 1.2.1.3
   3-Aminopropanal + H2O + NAD <-> beta-Alanine + NADH + 2 H+  (cytosol)
   Genes: sau:SA1924 or sue:SAOV_2023 or sau:SA0162

2. Pantoate:Beta-Alanine Ligase (Amp-Forming), EC 6.3.2.1
   Pantoate + ATP + beta-Alanine -> PPi + AMP + 2 H+ + PAN  (cytosol)
   Genes: sar:SAR2676

3. 3-Aminopropanoate:2-oxoglutarate aminotransferase, EC 2.6.1.19, 2.6.1.55
   2-Oxoglutarate + beta-Alanine <-> 3-Oxopropanoate + L-Glutamate  (cytosol)
   Genes: sac:SACOL2620

4. L-Aspartate 1-Carboxy-Lyase (Beta-Alanine-Forming), EC 4.1.1.11, 4.1.1.15
   L-Aspartate + H+ -> beta-Alanine + CO2  (cytosol)
   Genes: suz:MS7_2602

5. 3-Hydroxypropionyl-CoA hydro-lyase, EC 4.2.1.116, 4.2.1.17
   3-Hydroxypropanoyl-CoA <-> H2O + Acrylyl-CoA  (cytosol)
   Genes: dex:HWD60_13890

Genes: sau:SA1924, sue:SAOV_2023, sau:SA0162, sar:SAR2676, sac:SACOL2620, suz:MS7_2602, dex:HWD60_13890